One subsystem of KBase model GCF_000215975.1, a genome-scale metabolic model of Thermodesulfobacterium geofontis OPF15: 6 reactions and 3 genes.
The model file names no subsystems; reactions are grouped by the subsystem or pathway that their identifiers have in BiGG, VMH, KEGG or MetaCyc, so a group may be only a fragment of its pathway.

1. LL-2,6-Diaminoheptanedioate 2-epimerase, EC 5.1.1.7
   LL-2,6-Diaminopimelate <=> meso-2,6-Diaminopimelate  (cytosol)
   Genes: TOPB45_RS02355

2. UDP-N-acetylmuramoyl-L-alanyl-D-glutamate:(L)-meso-2,6-diaminoheptanedioate gamma-ligase (ADP-forming), EC 6.3.2.13
   ATP + meso-2,6-Diaminopimelate + UDP-N-acetylmuramoyl-L-alanyl-D-glutamate => ADP + Phosphate + H+ + UDP-N-acetylmuramoyl-L-alanyl-D-gamma-glutamyl-meso-2-6-diaminopimelate  (cytosol)
   Genes: TOPB45_RS04835

3. UDP-N-acetylmuramoyl-L-alanyl-D-glutamyl-meso-2,6-diaminoheptanedioate:D-alanyl-D-alanine ligase(ADP-forming), EC 6.3.2.10, 6.3.2.15
   ATP + Ala-Ala + UDP-N-acetylmuramoyl-L-alanyl-D-gamma-glutamyl-meso-2-6-diaminopimelate => ADP + Phosphate + H+ + UDP-N-acetylmuramoyl-L-alanyl-D-glutamyl-6-carboxy-L-lysyl-D-alanyl- D-alanine  (cytosol)

4. meso-2,6-diaminoheptanedioate carboxy-lyase (L-lysine-forming), EC 4.1.1.20
   H+ + meso-2,6-Diaminopimelate => CO2 + L-Lysine  (cytosol)
   Genes: TOPB45_RS03630

5. rxn03012, EC 3.5.99.-
   L-2-Amino-6-oxopimelate => H2O + H+ + tetrahydrodipicolinate  (cytosol)

6. 2,3,4,5-Tetrahydrodipicolinate:NADP+ oxidoreductase, EC 1.3.1.26
   NADPH + H+ + Dihydrodipicolinate => NADP + tetrahydrodipicolinate  (cytosol)

Subsystem: Lysine biosynthesis